Urea cycle in Serratia liquefaciens
Subsystem of Serratia_liquefaciens_S45_bc45_testmultiplegenomes (TheMEMOLab/SalmonMicrobialGenomeAtlas_SMGA), a genome-scale metabolic model of Serratia liquefaciens. It holds 8 reactions and 23 genes.

1. N-acetylglutamate synthase (ACGS), EC 2.3.1.1
   Acetyl-CoA + L-glutamate → N-acetyl-L-glutamate(2-) + CoA + H+  (cytosol)
   Genes: Serratia_liquefaciens_S45_bc45__testmultiplegenomes.RAST.CDS.2994 or (Serratia_liquefaciens_S45_bc45__testmultiplegenomes.RAST.CDS.3337 or Serratia_liquefaciens_S45_bc45__testmultiplegenomes.RAST.CDS.300 or Serratia_liquefaciens_S45_bc45__testmultiplegenomes.RAST.CDS.472 or Serratia_liquefaciens_S45_bc45__testmultiplegenomes.RAST.CDS.346 or Serratia_liquefaciens_S45_bc45__testmultiplegenomes.RAST.CDS.666 or Serratia_liquefaciens_S45_bc45__testmultiplegenomes.RAST.CDS.480 or Serratia_liquefaciens_S45_bc45__testmultiplegenomes.RAST.CDS.1627 or Serratia_liquefaciens_S45_bc45__testmultiplegenomes.RAST.CDS.2967 or Serratia_liquefaciens_S45_bc45__testmultiplegenomes.RAST.CDS.899 or Serratia_liquefaciens_S45_bc45__testmultiplegenomes.RAST.CDS.299 or Serratia_liquefaciens_S45_bc45__testmultiplegenomes.RAST.CDS.384 or Serratia_liquefaciens_S45_bc45__testmultiplegenomes.RAST.CDS.2214 or Serratia_liquefaciens_S45_bc45__testmultiplegenomes.RAST.CDS.908 or Serratia_liquefaciens_S45_bc45__testmultiplegenomes.RAST.CDS.3116)

2. Acetylornithine deacetylase, reversible (ACODAr)
   N(2)-acetyl-L-ornithine + H2O ⇌ Acetate + Ornithine  (cytosol)
   Genes: Serratia_liquefaciens_S45_bc45__testmultiplegenomes.RAST.CDS.2073

3. ornithine carbamoyltransferase (OCBT), EC 2.1.3.3
   Carbamoyl phosphate + Ornithine ⇌ L-citrulline + H+ + phosphate  (cytosol)
   Genes: Serratia_liquefaciens_S45_bc45__testmultiplegenomes.RAST.CDS.1415

4. Ornithine Decarboxylase (ORNDC), EC 4.1.1.17
   H+ + Ornithine → CO2 + Putrescine  (cytosol)
   Genes: Serratia_liquefaciens_S45_bc45__testmultiplegenomes.RAST.CDS.2744 or Serratia_liquefaciens_S45_bc45__testmultiplegenomes.RAST.CDS.1469

5. Spermidine Synthase (SPMS), EC 2.5.1.16
   S-Adenosylmethioninamine + Putrescine → 5-Methylthioadenosine + H+ + Spermidine  (cytosol)
   Genes: Serratia_liquefaciens_S45_bc45__testmultiplegenomes.RAST.CDS.2784 or Serratia_liquefaciens_S45_bc45__testmultiplegenomes.RAST.CDS.4691

6. N-acetyl-g-glutamyl-phosphate reductase (AGPR), EC 1.2.1.38
   2-acetamido-5-oxopentanoate + NADP+ + phosphate ⇌ N-acetyl-L-gamma-glutamyl phosphate(3-) + H+ + NADPH  (cytosol)
   Genes: Serratia_liquefaciens_S45_bc45__testmultiplegenomes.RAST.CDS.2074

7. Arginase (ARGN), EC 3.5.3.1
   L-arginine + H2O → Ornithine + Urea  (cytosol)
   Genes: Serratia_liquefaciens_S45_bc45__testmultiplegenomes.RAST.CDS.2156

8. L-Glutamate 5-Semialdehyde Dehydratase (Spontaneous) (G5SADs)
   L-Glutamate 5-semialdehyde → 1-Pyrroline-5-carboxylate + H2O + H+  (cytosol)

Genes: Serratia_liquefaciens_S45_bc45__testmultiplegenomes.RAST.CDS.2994, Serratia_liquefaciens_S45_bc45__testmultiplegenomes.RAST.CDS.3337, Serratia_liquefaciens_S45_bc45__testmultiplegenomes.RAST.CDS.300, Serratia_liquefaciens_S45_bc45__testmultiplegenomes.RAST.CDS.472, Serratia_liquefaciens_S45_bc45__testmultiplegenomes.RAST.CDS.346, Serratia_liquefaciens_S45_bc45__testmultiplegenomes.RAST.CDS.666, Serratia_liquefaciens_S45_bc45__testmultiplegenomes.RAST.CDS.480, Serratia_liquefaciens_S45_bc45__testmultiplegenomes.RAST.CDS.1627, Serratia_liquefaciens_S45_bc45__testmultiplegenomes.RAST.CDS.2967, Serratia_liquefaciens_S45_bc45__testmultiplegenomes.RAST.CDS.899, Serratia_liquefaciens_S45_bc45__testmultiplegenomes.RAST.CDS.299, Serratia_liquefaciens_S45_bc45__testmultiplegenomes.RAST.CDS.384, Serratia_liquefaciens_S45_bc45__testmultiplegenomes.RAST.CDS.2214, Serratia_liquefaciens_S45_bc45__testmultiplegenomes.RAST.CDS.908, Serratia_liquefaciens_S45_bc45__testmultiplegenomes.RAST.CDS.3116, Serratia_liquefaciens_S45_bc45__testmultiplegenomes.RAST.CDS.2073, Serratia_liquefaciens_S45_bc45__testmultiplegenomes.RAST.CDS.2074, Serratia_liquefaciens_S45_bc45__testmultiplegenomes.RAST.CDS.2156, Serratia_liquefaciens_S45_bc45__testmultiplegenomes.RAST.CDS.1415, Serratia_liquefaciens_S45_bc45__testmultiplegenomes.RAST.CDS.2744, Serratia_liquefaciens_S45_bc45__testmultiplegenomes.RAST.CDS.1469, Serratia_liquefaciens_S45_bc45__testmultiplegenomes.RAST.CDS.2784, Serratia_liquefaciens_S45_bc45__testmultiplegenomes.RAST.CDS.4691